One subsystem of 2013020.0 (lanl/friendlyNets), a genome-scale metabolic model of Bifidobacterium sp. N4G05: 3 reactions.
The model file names no subsystems; reactions are grouped by the subsystem or pathway that their identifiers have in BiGG, VMH, KEGG or MetaCyc, so a group may be only a fragment of its pathway.

- NADPH + O2 + H+ + 3-Octaprenyl-4-hydroxybenzoate → 3,4-dihydroxy-5-all-trans-octaprenylbenzoate + H2O + NADP in the cytosol. RXN-9277 (EC 1.14.13.-), no gene assigned.
- S-Adenosyl-L-methionine + 3,4-dihydroxy-5-all-trans-octaprenylbenzoate → S-Adenosyl-homocysteine + H+ + 3-(3,7,11,15,19,23-octamethyltetracosa-2,6,10,14,18,22-hexaenyl) -4-hydroxy-5-methoxy-benzoic acid in the cytosol. 3-octaprenyl-4,5-dihydroxybenzoate methyltransferase (EC 2.1.1.114), no gene assigned.
- 3-(3,7,11,15,19,23-octamethyltetracosa-2,6,10,14,18,22-hexaenyl) -4-hydroxy-5-methoxy-benzoic acid + H+ → CO2 + 2-Octaprenyl-6-methoxyphenol in the cytosol. RXN-9283 (EC 4.1.1.-), no gene assigned.

Subsystem: ubiquinol-8 biosynthesis (eukaryotic)